Biosynthesis of nucleotide sugars - Shimwellia blattae
KEGG pathway ebt01250
Organism: Shimwellia blattae (Prokaryotes > Bacteria > Enterobacteria > Shimwellia)
Projected from a reference pathway through KEGG orthologs, so not all of it need apply to this organism.
Class: Pathway map

## UDP-MurNAc biosynthesis, Fru-6P => UDP-MurNAc (module M00995, complete in this genome)
(1) D-Fructose 6-phosphate => D-Glucosamine 6-phosphate. L-Glutamine + D-Fructose 6-phosphate <=> L-Glutamate + D-Glucosamine 6-phosphate (R00768, EC 2.6.1.16). Catalysed by glutamine---fructose-6-phosphate transaminase (isomerizing): glmS (EBL_c39840).
(2) D-Glucosamine 6-phosphate => alpha-D-Glucosamine 1-phosphate. alpha-D-Glucosamine 1-phosphate <=> D-Glucosamine 6-phosphate (R02060, EC 5.4.2.10). Catalysed by phosphoglucosamine mutase: glmM (EBL_c04030).
(3) alpha-D-Glucosamine 1-phosphate => N-Acetyl-alpha-D-glucosamine 1-phosphate. Acetyl-CoA + alpha-D-Glucosamine 1-phosphate <=> CoA + N-Acetyl-alpha-D-glucosamine 1-phosphate (R05332, EC 2.3.1.157). Catalysed by bifunctional UDP-N-acetylglucosamine pyrophosphorylase / glucosamine-1-phosphate N-acetyltransferase: glmU (EBL_c39830).
(4) N-Acetyl-alpha-D-glucosamine 1-phosphate => UDP-N-acetyl-alpha-D-glucosamine. UTP + N-Acetyl-alpha-D-glucosamine 1-phosphate <=> Diphosphate + UDP-N-acetyl-alpha-D-glucosamine (R00416, EC 2.7.7.23). Catalysed by bifunctional UDP-N-acetylglucosamine pyrophosphorylase / glucosamine-1-phosphate N-acetyltransferase: glmU.
(5) UDP-N-acetyl-alpha-D-glucosamine => UDP-N-acetyl-3-(1-carboxyvinyl)-D-glucosamine. Phosphoenolpyruvate + UDP-N-acetyl-alpha-D-glucosamine <=> UDP-N-acetyl-3-(1-carboxyvinyl)-D-glucosamine + Orthophosphate (R00660, EC 2.5.1.7). Catalysed by UDP-N-acetylglucosamine 1-carboxyvinyltransferase: murA (EBL_c03880).
(6) UDP-N-acetyl-3-(1-carboxyvinyl)-D-glucosamine => UDP-N-acetylmuramate. UDP-N-acetylmuramate + NAD+ <=> UDP-N-acetyl-3-(1-carboxyvinyl)-D-glucosamine + NADH + H+ (R03191, EC 1.3.1.98). Catalysed by UDP-N-acetylmuramate dehydrogenase: EBL_c37370. Alternatively: UDP-N-acetylmuramate + NADP+ <=> UDP-N-acetyl-3-(1-carboxyvinyl)-D-glucosamine + NADPH + H+ (R03192, EC 1.3.1.98). Catalysed by UDP-N-acetylmuramate dehydrogenase: EBL_c37370.

## ADP-LDmanHep biosynthesis, sedoheptulose-7P => ADP-LDmanHep (module M00064, complete in this genome)
(1) Sedoheptulose 7-phosphate <=> D-glycero-beta-D-manno-Heptose 7-phosphate (R05645, EC 5.3.1.28). Catalysed by D-sedoheptulose 7-phosphate isomerase: lpcA (EBL_c31340).
(2) D-glycero-beta-D-manno-Heptose 7-phosphate => D-glycero-beta-D-manno-Heptose 1,7-bisphosphate. ATP + D-glycero-beta-D-manno-Heptose 7-phosphate <=> ADP + D-glycero-beta-D-manno-Heptose 1,7-bisphosphate (R05646, EC 2.7.1.167). Catalysed by D-beta-D-heptose 7-phosphate kinase / D-beta-D-heptose 1-phosphate adenosyltransferase: rfaE (EBL_c05440).
(3) D-glycero-beta-D-manno-Heptose 1,7-bisphosphate => D-glycero-beta-D-manno-Heptose 1-phosphate. D-glycero-beta-D-manno-Heptose 1,7-bisphosphate + H2O <=> D-glycero-beta-D-manno-Heptose 1-phosphate + Orthophosphate (R05647, EC 3.1.3.82). Catalysed by D-glycero-D-manno-heptose 1,7-bisphosphate phosphatase: gmhB (EBL_c31620).
(4) D-glycero-beta-D-manno-Heptose 1-phosphate => ADP-D-glycero-beta-D-manno-heptose. ATP + D-glycero-beta-D-manno-Heptose 1-phosphate <=> Diphosphate + ADP-D-glycero-beta-D-manno-heptose (R05644, EC 2.7.7.70). Catalysed by D-beta-D-heptose 7-phosphate kinase / D-beta-D-heptose 1-phosphate adenosyltransferase: rfaE.
(5) ADP-D-glycero-beta-D-manno-heptose <=> ADP-L-glycero-beta-D-manno-heptose (R05176, EC 5.1.3.20). Catalysed by ADP-L-glycero-D-manno-heptose 6-epimerase: rfaD (EBL_c38940).

## CMP-KDO biosynthesis, ribulose-5P => CMP-KDO (module M00063, complete in this genome)
(1) D-Ribulose 5-phosphate => D-Arabinose 5-phosphate. D-Arabinose 5-phosphate <=> D-Ribulose 5-phosphate (R01530, EC 5.3.1.13). Catalysed by arabinose-5-phosphate isomerase: kdsD (EBL_c03800).
(2) D-Arabinose 5-phosphate => 3-Deoxy-D-manno-octulosonate 8-phosphate. 3-Deoxy-D-manno-octulosonate 8-phosphate + Orthophosphate <=> Phosphoenolpyruvate + D-Arabinose 5-phosphate + H2O (R03254, EC 2.5.1.55). Catalysed by 2-dehydro-3-deoxyphosphooctonate aldolase (KDO 8-P synthase): kdsA (EBL_c18780).
(3) 3-Deoxy-D-manno-octulosonate 8-phosphate => 3-Deoxy-D-manno-octulosonate. 3-Deoxy-D-manno-octulosonate 8-phosphate + H2O <=> 3-Deoxy-D-manno-octulosonate + Orthophosphate (R03350, EC 3.1.3.45). Catalysed by 3-deoxy-D-manno-octulosonate 8-phosphate phosphatase (KDO 8-P phosphatase): kdsC (EBL_c03790).
(4) 3-Deoxy-D-manno-octulosonate => CMP-3-deoxy-D-manno-octulosonate. CTP + 3-Deoxy-D-manno-octulosonate <=> Diphosphate + CMP-3-deoxy-D-manno-octulosonate (R03351, EC 2.7.7.38). Catalysed by 3-deoxy-manno-octulosonate cytidylyltransferase (CMP-KDO synthetase): kdsB (EBL_c25020).

## Und-P-alpha-L-Ara4N biosynthesis, UDP-Glc => UDP-L-Ara4FN => Und-P-alpha-L-Ara4N (module M00761, complete in this genome)
(1) UDP-glucose => UDP-glucuronate. UDP-glucose + H2O + 2 NAD+ <=> UDP-glucuronate + 2 NADH + 2 H+ (R00286, EC 1.1.1.22). Catalysed by UDPglucose 6-dehydrogenase: EBL_c18960.
(2) UDP-glucuronate => UDP-L-Ara4O. UDP-glucuronate + NAD+ <=> UDP-L-Ara4O + CO2 + NADH + H+ (R07658, EC 1.1.1.305). Catalysed by UDP-4-amino-4-deoxy-L-arabinose formyltransferase / UDP-glucuronic acid dehydrogenase (UDP-4-keto-hexauronic acid decarboxylating): arnA (EBL_c14160).
(3) UDP-L-Ara4O => UDP-L-Ara4N. UDP-L-Ara4O + L-Glutamate <=> UDP-L-Ara4N + 2-Oxoglutarate (R07659, EC 2.6.1.87). Catalysed by UDP-4-amino-4-deoxy-L-arabinose-oxoglutarate aminotransferase: arnB (EBL_c14140).
(4) UDP-L-Ara4N => UDP-L-Ara4FN. 10-Formyltetrahydrofolate + UDP-L-Ara4N <=> Tetrahydrofolate + UDP-L-Ara4FN (R07660, EC 2.1.2.13). Catalysed by UDP-4-amino-4-deoxy-L-arabinose formyltransferase / UDP-glucuronic acid dehydrogenase (UDP-4-keto-hexauronic acid decarboxylating): arnA.
(5) UDP-L-Ara4FN => Undecaprenyl phosphate alpha-L-Ara4FN. UDP-L-Ara4FN + di-trans,poly-cis-Undecaprenyl phosphate <=> Undecaprenyl phosphate alpha-L-Ara4FN + UDP (R07661, EC 2.4.2.53). Catalysed by undecaprenyl-phosphate 4-deoxy-4-formamido-L-arabinose transferase: arnC (EBL_c14150).
(6) Undecaprenyl phosphate alpha-L-Ara4FN => Undecaprenyl phosphate alpha-L-Ara4N. Undecaprenyl phosphate alpha-L-Ara4FN + H2O <=> Undecaprenyl phosphate alpha-L-Ara4N + Formate (R07662, EC 3.5.1.-). Catalysed by undecaprenyl phosphate-alpha-L-ara4FN deformylase: EBL_c14170.

## dTDP-D-Fuc4NAc biosynthesis, Glc-1P => dTDP-D-Fuc4NAc (module M01025, complete in this genome)
(1) D-Glucose 1-phosphate => dTDP-glucose. dTTP + D-Glucose 1-phosphate <=> Diphosphate + dTDP-glucose (R02328, EC 2.7.7.24). Catalysed by glucose-1-phosphate thymidylyltransferase: rffH (EBL_c37960).
(2) dTDP-glucose => dTDP-4-oxo-6-deoxy-D-glucose. dTDP-glucose <=> dTDP-4-oxo-6-deoxy-D-glucose + H2O (R06513, EC 4.2.1.46). Catalysed by dTDP-glucose 4,6-dehydratase: rffG (EBL_c37970).
(3) dTDP-4-oxo-6-deoxy-D-glucose => dTDP-4-amino-4,6-dideoxy-D-galactose. dTDP-4-amino-4,6-dideoxy-D-galactose + 2-Oxoglutarate <=> dTDP-4-oxo-6-deoxy-D-glucose + L-Glutamate (R04438, EC 2.6.1.59). Catalysed by dTDP-4-amino-4,6-dideoxygalactose transaminase: rffA (EBL_c37940).
(4) dTDP-4-amino-4,6-dideoxy-D-galactose => dTDP-4-acetamido-4,6-dideoxy-alpha-D-galactose. Acetyl-CoA + dTDP-4-amino-4,6-dideoxy-D-galactose <=> CoA + dTDP-4-acetamido-4,6-dideoxy-alpha-D-galactose (R10142, EC 2.3.1.210). Catalysed by dTDP-4-amino-4,6-dideoxy-D-galactose acyltransferase: rffC (EBL_c37950).

## UDP-Glc biosynthesis, Glc => UDP-Glc (module M00549, complete in this genome)
(1) alpha-D-Glucose => alpha-D-Glucose 6-phosphate. ATP + alpha-D-Glucose <=> ADP + alpha-D-Glucose 6-phosphate (R01786, EC 2.7.1.2). Catalysed by glucokinase: glk (EBL_c11260).
(2) alpha-D-Glucose 6-phosphate => D-Glucose 1-phosphate. D-Glucose 1-phosphate <=> alpha-D-Glucose 6-phosphate (R00959, EC 5.4.2.2). Catalysed by phosphoglucomutase: pgm (EBL_c26860).
(3) D-Glucose 1-phosphate => UDP-glucose. UTP + D-Glucose 1-phosphate <=> Diphosphate + UDP-glucose (R00289, EC 2.7.7.9). Catalysed by UTP--glucose-1-phosphate uridylyltransferase: galF (EBL_c14460), galU (EBL_c18950).

## GDP-Man biosynthesis, Fru-6P => GDP-Man (module M01000, complete in this genome)
(1) D-Fructose 6-phosphate <=> D-Mannose 6-phosphate. D-Mannose 6-phosphate <=> D-Fructose 6-phosphate (R00772, EC 5.3.1.8). Catalysed by mannose-6-phosphate isomerase: manA (EBL_c22470).
(2) D-Mannose 6-phosphate <=> D-Mannose 1-phosphate (R01818, EC 5.4.2.8). Catalysed by phosphomannomutase: cpsG (EBL_c04940).
(3) D-Mannose 1-phosphate => GDP-mannose. GTP + D-Mannose 1-phosphate <=> Diphosphate + GDP-mannose (R00885, EC 2.7.7.13). Catalysed by mannose-1-phosphate guanylyltransferase: cpsB (EBL_c04930).

## UDP-Gal biosynthesis, Gal => UDP-Gal (module M00554, complete in this genome)
(1) alpha-D-Galactose => alpha-D-Galactose 1-phosphate. ATP + alpha-D-Galactose <=> ADP + alpha-D-Galactose 1-phosphate (R01092, EC 2.7.1.6). Catalysed by galactokinase: galK (EBL_c26410).
(2) alpha-D-Galactose 1-phosphate => UDP-alpha-D-galactose. UDP-glucose + alpha-D-Galactose 1-phosphate <=> D-Glucose 1-phosphate + UDP-alpha-D-galactose (R00955, EC 2.7.7.12). Catalysed by UDPglucose--hexose-1-phosphate uridylyltransferase: galT (EBL_c26400).

## UDP-ManNAcA biosynthesis, UDP-GlcNAc => UDP-ManNAcA (module M01014, complete in this genome)
(1) UDP-N-acetyl-alpha-D-glucosamine <=> UDP-N-acetyl-D-mannosamine (R00420, EC 5.1.3.14). Catalysed by UDP-N-acetylglucosamine 2-epimerase (non-hydrolysing): rffE (EBL_c37990).
(2) UDP-N-acetyl-D-mannosamine => UDP-N-acetyl-D-mannosaminouronate. UDP-N-acetyl-D-mannosamine + 2 NAD+ + H2O <=> UDP-N-acetyl-D-mannosaminouronate + 2 NADH + 2 H+ (R03317, EC 1.1.1.336). Catalysed by UDP-N-acetyl-D-mannosaminuronic acid dehydrogenase: rffD (EBL_c37980).

## UDP-Galf biosynthesis, UDP-Glc => UDP-Galf (module M01004, complete in this genome)
(1) UDP-glucose <=> UDP-alpha-D-galactose (R00291, EC 5.1.3.2). Catalysed by UDP-glucose 4-epimerase: galE1 (EBL_c05280), galE2 (EBL_c26390).
(2) UDP-alpha-D-galactose <=> UDP-alpha-D-galactofuranose (R00505, EC 5.4.99.9). Catalysed by UDP-galactopyranose mutase: EBL_c14500.

## GDP-DDmanHep biosynthesis, sedoheptulose-7P => GDP-DDmanHep (module M01028, partly present)
(1) Sedoheptulose 7-phosphate <=> D-glycero-alpha-D-manno-Heptose 7-phosphate (R09769, EC 5.3.1.28). Catalysed by D-sedoheptulose 7-phosphate isomerase: lpcA.
(2) D-glycero-alpha-D-manno-Heptose 7-phosphate => D-glycero-alpha-D-manno-Heptose 1,7-bisphosphate. Reaction R09770. No gene is listed for this step.
(3) D-glycero-alpha-D-manno-Heptose 1,7-bisphosphate => D-glycero-alpha-D-manno-Heptose 1-phosphate. D-glycero-alpha-D-manno-Heptose 1,7-bisphosphate + H2O <=> D-glycero-alpha-D-manno-Heptose 1-phosphate + Orthophosphate (R09771, EC 3.1.3.83). Catalysed by D-glycero-D-manno-heptose 1,7-bisphosphate phosphatase: gmhB.
(4) D-glycero-alpha-D-manno-Heptose 1-phosphate => GDP-D-glycero-alpha-D-manno-heptose. Reaction R09772. No gene is listed for this step.

## Further reactions
1,6-Anhydro-N-acetyl-beta-muramate => N-Acetylmuramic acid 6-phosphate. ATP + 1,6-Anhydro-N-acetyl-beta-muramate + H2O <=> ADP + N-Acetylmuramic acid 6-phosphate (R12755, EC 2.7.1.170). Catalysed by anhydro-N-acetylmuramic acid kinase: anmK (EBL_c22790).
N-Acetyl-D-glucosamine => N-Acetyl-D-glucosamine 6-phosphate. ATP + N-Acetyl-D-glucosamine <=> ADP + N-Acetyl-D-glucosamine 6-phosphate (R01201, EC 2.7.1.59). Catalysed by N-acetylglucosamine kinase: nagK (EBL_c23830).
D-Glucose 1-phosphate => ADP-glucose. ATP + D-Glucose 1-phosphate <=> Diphosphate + ADP-glucose (R00948, EC 2.7.7.27). Catalysed by glucose-1-phosphate adenylyltransferase: glgC (EBL_c02050).
alpha-D-Glucose 6-phosphate <=> D-Fructose 6-phosphate (R13199, EC 5.3.1.9). Catalysed by glucose-6-phosphate isomerase: pgi (EBL_c36830).
UDP-L-arabinose <=> UDP-L-arabinofuranose (R09009, EC 5.4.99.9). Catalysed by UDP-galactopyranose mutase: EBL_c14500.
D-Fructose => D-Fructose 6-phosphate. ATP + D-Fructose <=> ADP + D-Fructose 6-phosphate (R00760, EC 2.7.1.4). Catalysed by fructokinase: mak (EBL_c29290).

## Modules complete in this genome
CMP-KDO biosynthesis, ribulose-5P => CMP-KDO (M00063)
ADP-LDmanHep biosynthesis, sedoheptulose-7P => ADP-LDmanHep (M00064)
UDP-Glc biosynthesis, Glc => UDP-Glc (M00549)
Und-P-alpha-L-Ara4N biosynthesis, UDP-Glc => UDP-L-Ara4FN => Und-P-alpha-L-Ara4N (M00761)
UDP-Gal biosynthesis, Gal => UDP-Gal (M00554)
UDP-GlcNAc biosynthesis, prokaryotes, Fru-6P => UDP-GlcNAc (M00909)
UDP-MurNAc biosynthesis, Fru-6P => UDP-MurNAc (M00995)
UDP-ManNAcA biosynthesis, UDP-GlcNAc => UDP-ManNAcA (M01014)
UDP-Galf biosynthesis, UDP-Glc => UDP-Galf (M01004)
dTDP-D-Fuc4NAc biosynthesis, Glc-1P => dTDP-D-Fuc4NAc (M01025)
GDP-Man biosynthesis, Fru-6P => GDP-Man (M01000)
